AGORA2 Staphylococcus aureus A6300: Transport, extracellular (part 1 of 2)
Organism: Staphylococcus aureus A6300
188 reactions and 145 genes.

1. 2-Oxobutanoate transport via proton symport, reversible
   2-Oxobutanoate [extracellular space] + H+ [extracellular space] ⇌ 2-Oxobutanoate [cytosol] + H+ [cytosol]

2. Acetaldehyde Reversible Transport
   Acetaldehyde [extracellular space] ⇌ Acetaldehyde [cytosol]

3. N-Acetyl-D-glucosamine transport via PEP:Pyr PTS, EC 2.7.1.69
   N-acetyl-D-glucosamine [extracellular space] + Phosphoenolpyruvate [cytosol] → N-acetyl-D-glucosamine 6-phosphate(2-) [cytosol] + Pyruvate [cytosol]
   Genes: unknown gene and SAIG_RS05560 and (SAIG_RS15545 or SAIG_RS09820) and (SAIG_RS09820 or SAIG_RS15545)

4. N-acetylneuraminic acid uptake via ABC transporter
   N-acetylneuraminate [extracellular space] + ATP [cytosol] + H2O [cytosol] → N-acetylneuraminate [cytosol] + ADP [cytosol] + H+ [cytosol] + phosphate [cytosol]

5. R acetoin diffusion
   (R)-Acetoin [extracellular space] ⇌ (R)-Acetoin [cytosol]

6. acetate transporter
   Acetate [extracellular space] ⇌ Acetate [cytosol]

7. Adenosine Transport Cnt3
   Adenosine [extracellular space] + H+ [extracellular space] ⇌ Adenosine [cytosol] + H+ [cytosol]
   Genes: SAIG_RS11845

8. 2-oxoglutarate reversible transport via symport
   2-Oxoglutarate [extracellular space] + H+ [extracellular space] ⇌ 2-Oxoglutarate [cytosol] + H+ [cytosol]
   Genes: SAIG_RS11075

9. L-alanyl-L-aspartate transport via ABC system
   L-alanyl-L-aspartate [extracellular space] + ATP [cytosol] + H2O [cytosol] → ADP [cytosol] + L-alanyl-L-aspartate [cytosol] + H+ [cytosol] + phosphate [cytosol]
   Genes: (SAIG_RS15910 or SAIG_RS15890) or (SAIG_RS15880 or SAIG_RS15920) or (SAIG_RS15895 or SAIG_RS15915) or SAIG_RS12185 or (SAIG_RS15905 or SAIG_RS15405 or SAIG_RS15900)

10. L-alanyl-L-glutamine transport via ABC system
   L-alanyl-L-glutamine [extracellular space] + ATP [cytosol] + H2O [cytosol] → ADP [cytosol] + L-alanyl-L-glutamine [cytosol] + H+ [cytosol] + phosphate [cytosol]
   Genes: (SAIG_RS15890 or SAIG_RS15910) or (SAIG_RS15880 or SAIG_RS15920) or (SAIG_RS15895 or SAIG_RS15915) or SAIG_RS12185 or (SAIG_RS15900 or SAIG_RS15405 or SAIG_RS15905)

11. L-alanyl-L-glutamate transport via ABC system
   L-alanyl-L-glutamate [extracellular space] + ATP [cytosol] + H2O [cytosol] → ADP [cytosol] + L-alanyl-L-glutamate [cytosol] + H+ [cytosol] + phosphate [cytosol]
   Genes: (SAIG_RS15910 or SAIG_RS15890) or (SAIG_RS15880 or SAIG_RS15920) or (SAIG_RS15895 or SAIG_RS15915) or SAIG_RS12185 or (SAIG_RS15905 or SAIG_RS15900 or SAIG_RS15405)

12. L-alanylglycine transport via ABC system
   L-alanylglycine [extracellular space] + ATP [cytosol] + H2O [cytosol] → ADP [cytosol] + L-alanylglycine [cytosol] + H+ [cytosol] + phosphate [cytosol]
   Genes: (SAIG_RS15890 or SAIG_RS15910) or (SAIG_RS15880 or SAIG_RS15920) or (SAIG_RS15915 or SAIG_RS15895) or SAIG_RS12185 or (SAIG_RS15900 or SAIG_RS15405 or SAIG_RS15905)

13. L-alanyl-L-histidine transport via ABC system
   L-alanyl-L-histidine [extracellular space] + ATP [cytosol] + H2O [cytosol] → ADP [cytosol] + L-alanyl-L-histidine [cytosol] + H+ [cytosol] + phosphate [cytosol]
   Genes: (SAIG_RS15890 or SAIG_RS15910) or (SAIG_RS15880 or SAIG_RS15920) or (SAIG_RS15915 or SAIG_RS15895) or SAIG_RS12185 or (SAIG_RS15405 or SAIG_RS15900 or SAIG_RS15905)

14. L-alanyl-L-leucine transport via ABC system
   L-alanyl-L-leucine [extracellular space] + ATP [cytosol] + H2O [cytosol] → ADP [cytosol] + L-alanyl-L-leucine [cytosol] + H+ [cytosol] + phosphate [cytosol]
   Genes: (SAIG_RS15890 or SAIG_RS15910) or (SAIG_RS15880 or SAIG_RS15920) or (SAIG_RS15915 or SAIG_RS15895) or SAIG_RS12185 or (SAIG_RS15905 or SAIG_RS15405 or SAIG_RS15900)

15. Transport of Alanine via Pat4
   L-alanine [extracellular space] ⇌ L-alanine [cytosol]
   Genes: 553571.3.971.peg or 553571.3.1485.peg

16. L-alanyl-L-threonine transport via ABC system
   L-alanyl-L-threonine [extracellular space] + ATP [cytosol] + H2O [cytosol] → ADP [cytosol] + L-alanyl-L-threonine [cytosol] + H+ [cytosol] + phosphate [cytosol]
   Genes: (SAIG_RS15890 or SAIG_RS15910) or (SAIG_RS15920 or SAIG_RS15880) or (SAIG_RS15895 or SAIG_RS15915) or SAIG_RS12185 or (SAIG_RS15405 or SAIG_RS15900 or SAIG_RS15905)

17. L-alanine transport in via proton symport
   L-alanine [extracellular space] + H+ [extracellular space] → L-alanine [cytosol] + H+ [cytosol]
   Genes: SAIG_RS17260

18. Alanine-Sodium Symporter
   L-alanine [extracellular space] + Sodium [extracellular space] → L-alanine [cytosol] + Sodium [cytosol]
   Genes: SAIG_RS14735

19. arbutin transport via PEP:Pyr PTS
   Arbutin [extracellular space] + Phosphoenolpyruvate [cytosol] → Arbutin 6-phosphate [cytosol] + Pyruvate [cytosol]
   Genes: unknown genes and SAIG_RS05560 and unknown gene

20. L-arabinose transport via ABC system, EC 3.6.3.17
   L-arabinose [extracellular space] + ATP [cytosol] + H2O [cytosol] → ADP [cytosol] + L-arabinose [cytosol] + H+ [cytosol] + phosphate [cytosol]
   Genes: SAIG_RS15290

21. L-arginine transport via ABC system, EC 3.6.3.21
   L-arginine [extracellular space] + ATP [cytosol] + H2O [cytosol] → ADP [cytosol] + L-arginine [cytosol] + H+ [cytosol] + phosphate [cytosol]
   Genes: 553571.3.2377_30.peg

22. Y+Lat2 Utilized Transport
   L-arginine [extracellular space] + Ornithine [cytosol] ⇌ L-arginine [cytosol] + Ornithine [extracellular space]
   Genes: 553571.3.1168.peg or 553571.3.241.peg or 553571.3.2713.peg

23. arsenobetaine transport in via ABC system
   Arsenobetaine [extracellular space] + ATP [cytosol] + H2O [cytosol] → ADP [cytosol] + Arsenobetaine [cytosol] + H+ [cytosol] + phosphate [cytosol]
   Genes: unknown genes and SAIG_RS09095

24. arsenobetaine transport in via proton symport
   Arsenobetaine [extracellular space] + H+ [extracellular space] ⇌ Arsenobetaine [cytosol] + H+ [cytosol]
   Genes: SAIG_RS17295 or SAIG_RS13555

25. arsenite transport via diffusion
   arsenite [extracellular space] ⇌ arsenite [cytosol]
   Genes: SAIG_RS10040

26. Arsenate transport via permease
   arsenate [extracellular space] ⇌ arsenate [cytosol]
   Genes: SAIG_RS10040

27. L-aspartate reversible transport via proton symport
   L-aspartate [extracellular space] + H+ [extracellular space] ⇌ L-aspartate [cytosol] + H+ [cytosol]
   Genes: SAIG_RS12595

28. Biotin transport via ABC system
   ATP [cytosol] + Biotin [extracellular space] + H2O [cytosol] → ADP [cytosol] + Biotin [cytosol] + H+ [cytosol] + phosphate [cytosol]

29. Benzamide transport via proton symport
   Benzamide [extracellular space] + H+ [extracellular space] ⇌ Benzamide [cytosol] + H+ [cytosol]

30. beta-glucuronidase reaction product export Benzoate
   benzoate [cytosol] → benzoate [extracellular space]

31. Calcium transport via proton antiport, irreversible
   calcium(2+) [extracellular space] + H+ [cytosol] → calcium(2+) [cytosol] + H+ [extracellular space]

32. cadmium transport out via ABC system, EC 3.6.3.3, 3.6.3.46
   ATP [cytosol] + Cadmium [cytosol] + H2O [cytosol] → ADP [cytosol] + Cadmium [extracellular space] + H+ [cytosol] + phosphate [cytosol]
   Genes: SAIG_RS07455

33. L-cysteinylglycine transport via ABC system
   ATP [cytosol] + L-cysteinylglycine [extracellular space] + H2O [cytosol] → ADP [cytosol] + L-cysteinylglycine [cytosol] + H+ [cytosol] + phosphate [cytosol]
   Genes: (SAIG_RS15910 or SAIG_RS15890) or (SAIG_RS15920 or SAIG_RS15880) or (SAIG_RS15895 or SAIG_RS15915) or SAIG_RS12185 or (SAIG_RS15900 or SAIG_RS15405 or SAIG_RS15905)

34. choline transport via ABC system
   ATP [cytosol] + Choline [extracellular space] + H2O [cytosol] → ADP [cytosol] + Choline [cytosol] + H+ [cytosol] + phosphate [cytosol]
   Genes: (SAIG_RS12285 and SAIG_RS12280 and SAIG_RS12275 and SAIG_RS12290) or SAIG_RS09090

35. choline transport via proton symport, reversible
   Choline [extracellular space] + H+ [extracellular space] ⇌ Choline [cytosol] + H+ [cytosol]
   Genes: SAIG_RS07180

36. Choline ABC transport
   ATP [cytosol] + Choline sulfate [extracellular space] + H2O [cytosol] → ADP [cytosol] + Choline sulfate [cytosol] + H+ [cytosol] + phosphate [cytosol]
   Genes: SAIG_RS12290 and SAIG_RS12280 and SAIG_RS12285 and SAIG_RS12275

37. CO2 Transporter via Diffusion
   CO2 [extracellular space] ⇌ CO2 [cytosol]

38. cobalt transport in/out via permease (no H+)
   Co2+ [cytosol] ⇌ Co2+ [extracellular space]
   Genes: SAIG_RS12775 or SAIG_RS12625

39. L-carnitine transport via ABC system
   ATP [cytosol] + L-Carnitine [extracellular space] + H2O [cytosol] → ADP [cytosol] + L-Carnitine [cytosol] + H+ [cytosol] + phosphate [cytosol]
   Genes: SAIG_RS12285 and SAIG_RS12280 and SAIG_RS12275 and SAIG_RS12290

40. Crotono-betaine ABC transport
   ATP [cytosol] + crotonobetaine [extracellular space] + H2O [cytosol] → ADP [cytosol] + crotonobetaine [cytosol] + H+ [cytosol] + phosphate [cytosol]
   Genes: unknown gene and SAIG_RS09095 and unknown gene

41. L-cysteine transport via ABC system, EC 3.6.3.21
   ATP [cytosol] + L-cysteine [extracellular space] + H2O [cytosol] → ADP [cytosol] + L-cysteine [cytosol] + H+ [cytosol] + phosphate [cytosol]
   Genes: SAIG_RS12445

42. cytidine transport in via proton symport
   Cytidine [extracellular space] + H+ [extracellular space] → Cytidine [cytosol] + H+ [cytosol]
   Genes: SAIG_RS11845

43. Cytidine Transport in via Sodium Symport
   Cytidine [extracellular space] + Sodium [extracellular space] → Cytidine [cytosol] + Sodium [cytosol]
   Genes: SAIG_RS15775

44. diacetyl transport out via proton antiport
   Diacetyl [cytosol] + H+ [extracellular space] → Diacetyl [extracellular space] + H+ [cytosol]

45. deoxyadenosine transport in via proton symport reversible
   2-deoxyadenosine [extracellular space] + H+ [extracellular space] ⇌ 2-deoxyadenosine [cytosol] + H+ [cytosol]
   Genes: SAIG_RS11845 and unknown gene

46. D-Alanine Transport via Proton Symport
   D-alanine [extracellular space] + H+ [extracellular space] ⇌ D-alanine [cytosol] + H+ [cytosol]
   Genes: (SAIG_RS12325 or SAIG_RS09675) or SAIG_RS17260 or (unknown gene and (SAIG_RS09675 or SAIG_RS12325))

47. deoxycytidine transport in via proton symport reversible
   Deoxycytidine [extracellular space] + H+ [extracellular space] ⇌ Deoxycytidine [cytosol] + H+ [cytosol]
   Genes: SAIG_RS11845

48. Gemcitabine (2,2-difluorodeoxycytidine) Purine nucleoside ABC transporter
   ATP [cytosol] + Gemcitabine [extracellular space] + H2O [cytosol] → ADP [cytosol] + Gemcitabine [cytosol] + H+ [cytosol] + phosphate [cytosol]

49. 2,2-Difluorodeoxyuridine export
   2,2-Difluorodeoxyuridine [cytosol] → 2,2-Difluorodeoxyuridine [extracellular space]

50. deoxyguanosine transport in via proton symport
   Deoxyguanosine [extracellular space] + H+ [extracellular space] → Deoxyguanosine [cytosol] + H+ [cytosol]
   Genes: SAIG_RS11845

51. deoxyinosine transport in via proton symport
   Deoxyinosine [extracellular space] + H+ [extracellular space] → Deoxyinosine [cytosol] + H+ [cytosol]
   Genes: SAIG_RS11845

52. Deoxyribose transport via ABC system
   ATP [cytosol] + 2-deoxy-D-ribose [extracellular space] + H2O [cytosol] → ADP [cytosol] + 2-deoxy-D-ribose [cytosol] + H+ [cytosol] + phosphate [cytosol]
   Genes: unknown genes and SAIG_RS15565 and unknown gene

53. d_Serine transport via proton symport
   H+ [extracellular space] + D-serine [extracellular space] ⇌ H+ [cytosol] + D-serine [cytosol]
   Genes: SAIG_RS09675 or SAIG_RS12325

54. deoxyuridine transport in via proton symport
   Deoxyuridine [extracellular space] + H+ [extracellular space] → Deoxyuridine [cytosol] + H+ [cytosol]
   Genes: SAIG_RS11845

55. D-Lactate Transport via Proton Symport
   H+ [extracellular space] + D-lactate [extracellular space] ⇌ H+ [cytosol] + D-lactate [cytosol]

56. ethanol reversible transport via proton symport
   Ethanol [extracellular space] + H+ [extracellular space] ⇌ Ethanol [cytosol] + H+ [cytosol]

57. Fucose 1-phosphate transport via phosphate antiport
   L-Fucose 1-phosphate [extracellular space] + 2 phosphate [cytosol] ⇌ L-Fucose 1-phosphate [cytosol] + 2 phosphate [extracellular space]
   Genes: SAIG_RS15330

58. iron (II) transport via ABC system
   ATP [cytosol] + Fe2+ [extracellular space] + H2O [cytosol] → ADP [cytosol] + Fe2+ [cytosol] + H+ [cytosol] + phosphate [cytosol]
   Genes: SAIG_RS07340 or SAIG_RS07495

59. iron (III) transport via ABC system, EC 3.6.3.30
   ATP [cytosol] + Fe3+ [extracellular space] + H2O [cytosol] → ADP [cytosol] + Fe3+ [cytosol] + H+ [cytosol] + phosphate [cytosol]

60. iron III transport
   Fe3+ [extracellular space] → Fe3+ [cytosol]
   Genes: SAIG_RS05125 and SAIG_RS05120

61. Ferrichrome transport via ABC module
   ATP [cytosol] + Ferrichrome [extracellular space] + H2O [cytosol] → ADP [cytosol] + Ferrichrome [cytosol] + H+ [cytosol] + phosphate [cytosol]
   Genes: ((SAIG_RS09035 or SAIG_RS09040) and SAIG_RS09025 and SAIG_RS09030) or unknown genes and SAIG_RS09485) or (SAIG_RS13605 and SAIG_RS13600) or (SAIG_RS05910 or SAIG_RS13595 or SAIG_RS14615)

62. iron (III) dicitrate transport via ABC system
   ATP [cytosol] + 2 Citrate [extracellular space] + Fe3+ [extracellular space] + H2O [cytosol] → ADP [cytosol] + 2 Citrate [cytosol] + Fe3+ [cytosol] + H+ [cytosol] + phosphate [cytosol]
   Genes: SAIG_RS11405

63. Folate Transport by ABCa11
   ATP [cytosol] + Folate [cytosol] + H2O [cytosol] → ADP [cytosol] + Folate [extracellular space] + H+ [cytosol] + phosphate [cytosol]
   Genes: 553571.3.1713_27.peg

64. formate transport in via proton symport
   Formate [extracellular space] + H+ [extracellular space] ⇌ Formate [cytosol] + H+ [cytosol]
   Genes: SAIG_RS15735 or SAIG_RS12500

65. D-fructose transport via PEP:Pyr PTS
   D-Fructose [extracellular space] + Phosphoenolpyruvate [cytosol] → D-Fructose 1-phosphate [cytosol] + Pyruvate [cytosol]
   Genes: unknown gene and SAIG_RS05560 and SAIG_RS09230 and SAIG_RS09230 and SAIG_RS09230

66. Glucose-6-phosphate transport via phosphate antiport
   D-Glucose 6-phosphate [extracellular space] + 2 phosphate [cytosol] → D-Glucose 6-phosphate [cytosol] + 2 phosphate [extracellular space]
   Genes: SAIG_RS15330

67. Galactitol transport via PEP:Pyr PTS
   galactitol [extracellular space] + Phosphoenolpyruvate [cytosol] → Galactitol 1-phosphate [cytosol] + Pyruvate [cytosol]
   Genes: SAIG_RS15450 and SAIG_RS15445 and SAIG_RS15455 and unknown gene and SAIG_RS05560

68. D-galactose transport via ABC system, EC 3.6.3.17
   ATP [cytosol] + D-Galactose [extracellular space] + H2O [cytosol] → ADP [cytosol] + D-Galactose [cytosol] + H+ [cytosol] + phosphate [cytosol]

69. D-glucosamine transport via PEP:Pyr PTS
   D-Glucosamine [extracellular space] + Phosphoenolpyruvate [cytosol] → D-Glucosamine 6-phosphate [cytosol] + Pyruvate [cytosol]
   Genes: SAIG_RS05560 and unknown gene

70. gbbtn[c] ABC transport
   ATP [cytosol] + gamma-butyrobetaine [extracellular space] + H2O [cytosol] → ADP [cytosol] + gamma-butyrobetaine [cytosol] + H+ [cytosol] + phosphate [cytosol]
   Genes: unknown genes and SAIG_RS09095

71. D-gluconate transport via proton symport, reversible
   D-gluconate [extracellular space] + H+ [extracellular space] ⇌ D-gluconate [cytosol] + H+ [cytosol]
   Genes: SAIG_RS07725

72. D-glucose transport via ABC system, EC 3.6.3.17
   ATP [cytosol] + D-glucose [extracellular space] + H2O [cytosol] → ADP [cytosol] + D-glucose [cytosol] + H+ [cytosol] + phosphate [cytosol]
   Genes: SAIG_RS15290

73. D-glucose transport via PEP:Pyr PTS
   D-glucose [extracellular space] + Phosphoenolpyruvate [cytosol] → D-Glucose 6-phosphate [cytosol] + Pyruvate [cytosol]
   Genes: ((SAIG_RS16935 or SAIG_RS07555 or SAIG_RS15170) and (SAIG_RS15170 or SAIG_RS07555) and (SAIG_RS07555 or SAIG_RS15170)) or (unknown gene and SAIG_RS05560 and (SAIG_RS07555 or SAIG_RS15170) and (SAIG_RS15170 or SAIG_RS07555 or SAIG_RS16935) and (SAIG_RS15170 or SAIG_RS07555)) or (SAIG_RS15430 and SAIG_RS15430)

74. L-glutamine transport via ABC system, EC 3.6.3.21
   ATP [cytosol] + L-glutamine [extracellular space] + H2O [cytosol] → ADP [cytosol] + L-glutamine [cytosol] + H+ [cytosol] + phosphate [cytosol]
   Genes: 553571.3.2376_24.peg

75. L-glutamate transport via ABC system, EC 3.6.3.21
   ATP [cytosol] + L-glutamate [extracellular space] + H2O [cytosol] → ADP [cytosol] + L-glutamate [cytosol] + H+ [cytosol] + phosphate [cytosol]
   Genes: SAIG_RS16580

76. L-glutamate transport via proton symport, reversible
   L-glutamate [extracellular space] + H+ [extracellular space] ⇌ L-glutamate [cytosol] + H+ [cytosol]
   Genes: SAIG_RS12595

77. Glycyl-L-asparagine transport via ABC system
   ATP [cytosol] + Glycyl-L-asparagine [extracellular space] + H2O [cytosol] → ADP [cytosol] + Glycyl-L-asparagine [cytosol] + H+ [cytosol] + phosphate [cytosol]
   Genes: (SAIG_RS15910 or SAIG_RS15890) or (SAIG_RS15880 or SAIG_RS15920) or (SAIG_RS15895 or SAIG_RS15915) or SAIG_RS12185 or (SAIG_RS15905 or SAIG_RS15405 or SAIG_RS15900)

78. Glycyl-L-aspartate transport via ABC system
   ATP [cytosol] + Glycyl-L-aspartate [extracellular space] + H2O [cytosol] → ADP [cytosol] + Glycyl-L-aspartate [cytosol] + H+ [cytosol] + phosphate [cytosol]
   Genes: (SAIG_RS15910 or SAIG_RS15890) or (SAIG_RS15880 or SAIG_RS15920) or (SAIG_RS15915 or SAIG_RS15895) or SAIG_RS12185 or (SAIG_RS15905 or SAIG_RS15405 or SAIG_RS15900)

79. Glycine betaine transport via ABC system
   ATP [cytosol] + glycine betaine [extracellular space] + H2O [cytosol] → ADP [cytosol] + glycine betaine [cytosol] + H+ [cytosol] + phosphate [cytosol]
   Genes: (unknown gene and SAIG_RS09095 and unknown gene) or SAIG_RS09095

80. Glycine betaine transport via proton symport, reversible
   glycine betaine [extracellular space] + H+ [extracellular space] ⇌ glycine betaine [cytosol] + H+ [cytosol]
   Genes: SAIG_RS13555 or SAIG_RS17295

81. glycerol-3-phosphate transport in via proton symport irreversible
   Glycerol 3-phosphate [extracellular space] + H+ [extracellular space] → Glycerol 3-phosphate [cytosol] + H+ [cytosol]
   Genes: SAIG_RS05085

82. Gly-Cys ABC transporter
   ATP [cytosol] + Gly-Cys [extracellular space] + H2O [cytosol] → ADP [cytosol] + Gly-Cys [cytosol] + H+ [cytosol] + phosphate [cytosol]
   Genes: (SAIG_RS15910 or SAIG_RS15890) or (SAIG_RS15920 or SAIG_RS15880) or (SAIG_RS15895 or SAIG_RS15915) or SAIG_RS12185 or (SAIG_RS15405 or SAIG_RS15900 or SAIG_RS15905)

83. Glycerol Transport via Channel
   Glycerol [cytosol] ⇌ Glycerol [extracellular space]
   Genes: SAIG_RS17545

84. Glycyl-L-glutamine transport via ABC system
   ATP [cytosol] + Glycyl-L-glutamine [extracellular space] + H2O [cytosol] → ADP [cytosol] + Glycyl-L-glutamine [cytosol] + H+ [cytosol] + phosphate [cytosol]
   Genes: (SAIG_RS15890 or SAIG_RS15910) or (SAIG_RS15880 or SAIG_RS15920) or (SAIG_RS15915 or SAIG_RS15895) or SAIG_RS12185 or (SAIG_RS15905 or SAIG_RS15900 or SAIG_RS15405)

85. Glycyl-L-glutamate transport via ABC system
   ATP [cytosol] + Glycyl-L-glutamate [extracellular space] + H2O [cytosol] → ADP [cytosol] + Glycyl-L-glutamate [cytosol] + H+ [cytosol] + phosphate [cytosol]
   Genes: (SAIG_RS15910 or SAIG_RS15890) or (SAIG_RS15920 or SAIG_RS15880) or (SAIG_RS15915 or SAIG_RS15895) or SAIG_RS12185 or (SAIG_RS15905 or SAIG_RS15405 or SAIG_RS15900)

86. Transport of Glycylleucine by the Apical Pept1 Amino Acid Transporters
   Glycylleucine [extracellular space] + H+ [extracellular space] → Glycylleucine [cytosol] + H+ [cytosol]
   Genes: (SAIG_RS15910 or SAIG_RS15890) or (SAIG_RS15880 or SAIG_RS15920) or (SAIG_RS15915 or SAIG_RS15895) or SAIG_RS12185 or (SAIG_RS15905 or SAIG_RS15405 or SAIG_RS15900)

87. Glycyl-L-methionine transport via ABC system
   ATP [cytosol] + Glycyl-L-methionine [extracellular space] + H2O [cytosol] → ADP [cytosol] + Glycyl-L-methionine [cytosol] + H+ [cytosol] + phosphate [cytosol]
   Genes: (SAIG_RS15910 or SAIG_RS15890) or (SAIG_RS15920 or SAIG_RS15880) or (SAIG_RS15895 or SAIG_RS15915) or SAIG_RS12185 or (SAIG_RS15905 or SAIG_RS15405 or SAIG_RS15900)